One subsystem of Path2Models BMID000000141794, a genome-scale metabolic model of Halanaerobium sp. (strain sapolanicus): 1 reaction and 5 genes.
The model assigns no subsystems; reactions are grouped by the KEGG pathway of their KEGG reaction, so a group may be only a fragment of its pathway. Arrows are two-way because the pipeline did not curate directions.

reaction | equation | compartment | EC | gene rule | PMID
(1S,2R)-1-C-(indol-3-yl)glycerol 3-phosphate D-glyceraldehyde-3-phosphate-lyase | indole + D-glyceraldehyde 3-phosphate <=> (1S,2R)-1-C-(indol-3-yl)glycerol 3-phosphate(2-) | intracellular | 4.1.2.8, 4.2.1.20 | Halsa_2153 or MetaCyc_GHYV_667_MONOMER or MetaCyc_GHYV_1252_MONOMER or MetaCyc_GHYV_2220_MONOMER or MetaCyc_GHYV_2219_MONOMER | -

Genes: Halsa_2153, MetaCyc_GHYV_667_MONOMER, MetaCyc_GHYV_1252_MONOMER, MetaCyc_GHYV_2220_MONOMER, MetaCyc_GHYV_2219_MONOMER

Subsystem: Benzoxazinoid biosynthesis